Model Exported from COBRA Toolbox (emilpaulitz/PCM): Strigol biosynthesis
Organism: an organism or community that the file does not name
8 reactions and 4 genes.

1. beta-carotene 9-cis-all-trans isomerase, EC 5.2.1.14
   beta-Carotene ⇌ 9-cis-beta-Carotene  (chloroplast)
   Genes: AT1G03055

2. 9-cis-beta-carotene:O2 oxidoreductase (9',10'-cleaving), EC 1.13.11.68
   O2, oxygen + 9-cis-beta-Carotene ⇌ 9-cis-10'-Apo-beta-carotenal + beta-Ionone  (chloroplast)
   Genes: AT2G44990

3. 9-cis-10'-apo-beta-carotenal:O2 oxidoreductase (14,15-cleaving, carlactone-forming), EC 1.13.11.69
   2 O2, oxygen + 9-cis-10'-Apo-beta-carotenal ⇌ Carlactone + (2E,4E,6E)-7-Hydroxy-4-methylhepta-2,4,6-trienal  (chloroplast)
   Genes: AT4G32810

4. R13560, EC 1.14.-.-
   3 O2, oxygen + 2 Carlactone ⇌ 2 H2O, water + 2 (11R)-Carlactonoic acid  (chloroplast)
   Genes: AT2G26170
   Note: Modified to account for stoichiometry; Mechanism unknown

5. R13563
   O2, oxygen + 2 (11R)-Carlactonoic acid ⇌ 2 H2O, water + 2 5-Deoxystrigol  (chloroplast)
   Genes: AT1G03055
   Note: Modified to account for stoichiometry; Mechanism unknown

6. R08990, EC 1.14.13.-
   O2, oxygen + 2 5-Deoxystrigol ⇌ 2 Strigol  (chloroplast)
   Genes: AT1G03055
   Note: Modified to account for stoichiometry; Mechanism unknown

7. Strigol transporter
   Strigol [chloroplast] → Strigol [cytosol]

Boundary reactions, chloroplast, leaves the system: (2E,4E,6E)-7-Hydroxy-4-methylhepta-2,4,6-trienal.

Genes: AT1G03055, AT2G44990, AT4G32810, AT2G26170